Pathway: Biosynthesis of nucleotide sugars - Mycolicibacterium moriokaense
KEGG pathway mmor01250
Organism: Mycolicibacterium moriokaense (Prokaryotes > Bacteria > Actinomycetota > Mycolicibacterium)
The steps and any description are KEGG's general ones. This genome's genes are matched to them by orthology.
Class: Pathway map

## UDP-MurNAc biosynthesis, Fru-6P => UDP-MurNAc (module M00995, complete in this genome)
(1) D-Fructose 6-phosphate => D-Glucosamine 6-phosphate. L-Glutamine + D-Fructose 6-phosphate <=> L-Glutamate + D-Glucosamine 6-phosphate (R00768, EC 2.6.1.16). Catalysed by glutamine---fructose-6-phosphate transaminase (isomerizing): glmS (MMOR_53090).
(2) D-Glucosamine 6-phosphate => alpha-D-Glucosamine 1-phosphate. alpha-D-Glucosamine 1-phosphate <=> D-Glucosamine 6-phosphate (R02060, EC 5.4.2.10). Catalysed by phosphoglucosamine mutase: glmM (MMOR_53160).
(3) alpha-D-Glucosamine 1-phosphate => N-Acetyl-alpha-D-glucosamine 1-phosphate. Acetyl-CoA + alpha-D-Glucosamine 1-phosphate <=> CoA + N-Acetyl-alpha-D-glucosamine 1-phosphate (R05332, EC 2.3.1.157). Catalysed by bifunctional UDP-N-acetylglucosamine pyrophosphorylase / glucosamine-1-phosphate N-acetyltransferase: glmU (MMOR_17050).
(4) N-Acetyl-alpha-D-glucosamine 1-phosphate => UDP-N-acetyl-alpha-D-glucosamine. UTP + N-Acetyl-alpha-D-glucosamine 1-phosphate <=> Diphosphate + UDP-N-acetyl-alpha-D-glucosamine (R00416, EC 2.7.7.23). Catalysed by bifunctional UDP-N-acetylglucosamine pyrophosphorylase / glucosamine-1-phosphate N-acetyltransferase: glmU.
(5) UDP-N-acetyl-alpha-D-glucosamine => UDP-N-acetyl-3-(1-carboxyvinyl)-D-glucosamine. Phosphoenolpyruvate + UDP-N-acetyl-alpha-D-glucosamine <=> UDP-N-acetyl-3-(1-carboxyvinyl)-D-glucosamine + Orthophosphate (R00660, EC 2.5.1.7). Catalysed by UDP-N-acetylglucosamine 1-carboxyvinyltransferase: murA (MMOR_22300).
(6) UDP-N-acetyl-3-(1-carboxyvinyl)-D-glucosamine => UDP-N-acetylmuramate. UDP-N-acetylmuramate + NAD+ <=> UDP-N-acetyl-3-(1-carboxyvinyl)-D-glucosamine + NADH + H+ (R03191, EC 1.3.1.98). Catalysed by UDP-N-acetylmuramate dehydrogenase: murB (MMOR_58140). Alternatively: UDP-N-acetylmuramate + NADP+ <=> UDP-N-acetyl-3-(1-carboxyvinyl)-D-glucosamine + NADPH + H+ (R03192, EC 1.3.1.98). Catalysed by UDP-N-acetylmuramate dehydrogenase: murB.

## UDP-Glc biosynthesis, Glc => UDP-Glc (module M00549, complete in this genome)
(1) alpha-D-Glucose => alpha-D-Glucose 6-phosphate. ATP + alpha-D-Glucose <=> ADP + alpha-D-Glucose 6-phosphate (R01786, EC 2.7.1.2). Catalysed by glucokinase: MMOR_54670. Alternatively: Polyphosphate + alpha-D-Glucose <=> Polyphosphate + alpha-D-Glucose 6-phosphate (R02189, EC 2.7.1.63). Catalysed by polyphosphate glucokinase: MMOR_40000.
(2) alpha-D-Glucose 6-phosphate => D-Glucose 1-phosphate. D-Glucose 1-phosphate <=> alpha-D-Glucose 6-phosphate (R00959, EC 5.4.2.2). Catalysed by phosphoglucomutase: pgm (MMOR_46250).
(3) D-Glucose 1-phosphate => UDP-glucose. UTP + D-Glucose 1-phosphate <=> Diphosphate + UDP-glucose (R00289, EC 2.7.7.9). Catalysed by UTP--glucose-1-phosphate uridylyltransferase: MMOR_16560.

## dTDP-L-Rha biosynthesis, Glc-1P => dTDP-L-Rha (module M00793, complete in this genome)
(1) D-Glucose 1-phosphate => dTDP-glucose. dTTP + D-Glucose 1-phosphate <=> Diphosphate + dTDP-glucose (R02328, EC 2.7.7.24). Catalysed by glucose-1-phosphate thymidylyltransferase: rmlA (MMOR_60790).
(2) dTDP-glucose => dTDP-4-oxo-6-deoxy-D-glucose. dTDP-glucose <=> dTDP-4-oxo-6-deoxy-D-glucose + H2O (R06513, EC 4.2.1.46). Catalysed by dTDP-glucose 4,6-dehydratase: rmlB (MMOR_53450).
(3) dTDP-4-oxo-6-deoxy-D-glucose <=> dTDP-4-dehydro-beta-L-rhamnose (R06514, EC 5.1.3.13). Catalysed by dTDP-4-dehydrorhamnose 3,5-epimerase: rmlC (MMOR_53460).
(4) dTDP-4-dehydro-beta-L-rhamnose => dTDP-L-rhamnose. dTDP-L-rhamnose + NADP+ <=> dTDP-4-dehydro-beta-L-rhamnose + NADPH + H+ (R02777, EC 1.1.1.133). Catalysed by dTDP-4-dehydrorhamnose reductase: rmlD (MMOR_51260).

## GDP-Man biosynthesis, Fru-6P => GDP-Man (module M01000, complete in this genome)
(1) D-Fructose 6-phosphate <=> D-Mannose 6-phosphate. D-Mannose 6-phosphate <=> D-Fructose 6-phosphate (R00772, EC 5.3.1.8). Catalysed by mannose-6-phosphate isomerase: manA (MMOR_51150).
(2) D-Mannose 6-phosphate <=> D-Mannose 1-phosphate (R01818, EC 5.4.2.8). Catalysed by phosphomannomutase: manB_1 (MMOR_51170), MMOR_51870.
(3) D-Mannose 1-phosphate => GDP-mannose. GTP + D-Mannose 1-phosphate <=> Diphosphate + GDP-mannose (R00885, EC 2.7.7.13). Catalysed by mannose-1-phosphate guanylyltransferase: manB_2 (MMOR_51240).

## GDP-L-Fuc biosynthesis, GDP-Man => GDP-L-Fuc (module M01016, complete in this genome)
(1) GDP-mannose => GDP-4-dehydro-6-deoxy-D-mannose. GDP-mannose <=> GDP-4-dehydro-6-deoxy-D-mannose + H2O (R00888, EC 4.2.1.47). Catalysed by GDPmannose 4,6-dehydratase: gmdA (MMOR_49910).
(2) GDP-4-dehydro-6-deoxy-D-mannose => GDP-L-fucose. GDP-L-fucose + NADP+ <=> GDP-4-dehydro-6-deoxy-D-mannose + NADPH + H+ (R05692, EC 1.1.1.271). Catalysed by GDP-L-fucose synthase: epiA (MMOR_49900).

## UDP-GlcA/GalA biosynthesis, UDP-Glc => UDP-GlcA => UDP-GalA (module M00999, complete in this genome)
(1) UDP-glucose => UDP-glucuronate. UDP-glucose + H2O + 2 NAD+ <=> UDP-glucuronate + 2 NADH + 2 H+ (R00286, EC 1.1.1.22). Catalysed by UDPglucose 6-dehydrogenase: MMOR_60840.
(2) UDP-glucuronate <=> UDP-D-galacturonate (R01385, EC 5.1.3.6). Catalysed by UDP-glucuronate 4-epimerase: MMOR_21470, MMOR_23620.

## UDP-Galf biosynthesis, UDP-Glc => UDP-Galf (module M01004, complete in this genome)
(1) UDP-glucose <=> UDP-alpha-D-galactose (R00291, EC 5.1.3.2). Catalysed by UDP-glucose 4-epimerase: MMOR_11030, MMOR_14190, MMOR_57960.
(2) UDP-alpha-D-galactose <=> UDP-alpha-D-galactofuranose (R00505, EC 5.4.99.9). Catalysed by UDP-galactopyranose mutase: glf (MMOR_07730).

## Further reactions
Sedoheptulose 7-phosphate <=> D-glycero-beta-D-manno-Heptose 7-phosphate (R05645, EC 5.3.1.28). Catalysed by D-sedoheptulose 7-phosphate isomerase: gmhA (MMOR_24820).
UDP-N-acetyl-alpha-D-glucosamine => UDP-N-acetyl-2-amino-2-deoxy-D-glucuronate. UDP-N-acetyl-alpha-D-glucosamine + 2 NAD+ + H2O <=> UDP-N-acetyl-2-amino-2-deoxy-D-glucuronate + 2 NADH + 2 H+ (R00421, EC 1.1.1.136). Catalysed by UDP-N-acetyl-D-glucosamine dehydrogenase: MMOR_59950.
Sedoheptulose 7-phosphate <=> D-glycero-alpha-D-manno-Heptose 7-phosphate (R09769, EC 5.3.1.28). Catalysed by D-sedoheptulose 7-phosphate isomerase: gmhA.
D-Glucose 1-phosphate => ADP-glucose. ATP + D-Glucose 1-phosphate <=> Diphosphate + ADP-glucose (R00948, EC 2.7.7.27). Catalysed by glucose-1-phosphate adenylyltransferase: glgC (MMOR_20860).
dTDP-6-deoxy-beta-L-talose <=> dTDP-L-rhamnose (R10279, EC 5.1.3.25). Catalysed by dTDP-L-rhamnose 4-epimerase: MMOR_50130, MMOR_57540.
alpha-D-Glucose 6-phosphate <=> D-Fructose 6-phosphate (R13199, EC 5.3.1.9). Catalysed by glucose-6-phosphate isomerase: pgi (MMOR_16120).
UDP-L-arabinose <=> UDP-L-arabinofuranose (R09009, EC 5.4.99.9). Catalysed by UDP-galactopyranose mutase: glf.
D-Fructose => D-Fructose 6-phosphate. ATP + D-Fructose <=> ADP + D-Fructose 6-phosphate (R00760, EC 2.7.1.4). Catalysed by fructokinase: MMOR_15820.

## Modules complete in this genome
UDP-Glc biosynthesis, Glc => UDP-Glc (M00549)
dTDP-L-Rha biosynthesis, Glc-1P => dTDP-L-Rha (M00793)
UDP-GlcNAc biosynthesis, prokaryotes, Fru-6P => UDP-GlcNAc (M00909)
UDP-MurNAc biosynthesis, Fru-6P => UDP-MurNAc (M00995)
GDP-L-Fuc biosynthesis, GDP-Man => GDP-L-Fuc (M01016)
UDP-GlcA/GalA biosynthesis, UDP-Glc => UDP-GlcA => UDP-GalA (M00999)
UDP-Galf biosynthesis, UDP-Glc => UDP-Galf (M01004)
GDP-Man biosynthesis, Fru-6P => GDP-Man (M01000)
